Cell Wall/Membrane/Envelope Metabolism in an organism or community that the file does not name
Subsystem of SRR9220433.asm1 (Gibbons-Lab/2021_microbiome_course_data), a genome-scale metabolic model of an organism or community that the file does not name. It holds 3 reactions and 3 genes.
The model file names no subsystems; reactions are grouped by the subsystem or pathway that their identifiers have in BiGG, VMH, KEGG or MetaCyc, so a group may be only a fragment of its pathway.

reaction | equation | compartment | EC | gene rule | PMID
MI1PP_1: Myo-inositol 1-phosphatase | H2O + 1D-myo-Inositol 1-phosphate → Myo-Inositol + Phosphate | cytosol | - | k141_112_271 | -
UAGDP_1: UDP-N-acetylglucosamine diphosphorylase | N-Acetyl-D-glucosamine 1-phosphate + UTP + H+ → Diphosphate + UDP-N-acetyl-D-glucosamine | cytosol | - | k141_76_26 | -
UAGCVT_1: UDP-N-acetylglucosamine 1-carboxyvinyltransferase | Phosphoenolpyruvate + UDP-N-acetyl-D-glucosamine → Phosphate + UDP-N-acetyl-3-O-(1-carboxyvinyl)-D-glucosamine | cytosol | - | k141_77_79 | -